Path2Models BMID000000141380: Glucosinolate biosynthesis
Organism: Granulicella tundricola MP5ACTX9
3 reactions and 1 gene.
The model assigns no subsystems; reactions are grouped by the KEGG pathway of their KEGG reaction, so a group may be only a fragment of its pathway. Arrows are two-way because the pipeline did not curate directions.

1. L-Valine:2-oxoglutarate aminotransferase, EC 2.6.1.42, 2.6.1.6
   3-methyl-2-oxobutanoate + L-glutamate <=> L-valine zwitterion + 2-oxoglutarate  (intracellular)
   Genes: AciX9_3251

2. L-Isoleucine:2-oxoglutarate aminotransferase, EC 2.6.1.42, 2.6.1.67
   2-oxoglutarate + L-isoleucine zwitterion <=> (S)-3-methyl-2-oxovalerate + L-glutamate  (intracellular)
   Genes: AciX9_3251

3. L-Leucine:2-oxoglutarate aminotransferase, EC 2.6.1.42, 2.6.1.6, 2.6.1.67
   4-methyl-2-oxopentanoate + L-glutamate <=> L-leucine zwitterion + 2-oxoglutarate  (intracellular)
   Genes: AciX9_3251